C5-Branched dibasic acid metabolism - Vibrio parahaemolyticus O1:Kuk FDA_R31
KEGG pathway vpf00660
Organism: Vibrio parahaemolyticus O1:Kuk FDA_R31 (Prokaryotes > Bacteria > other Gammaproteobacteria > Vibrio)
Genes are placed on KEGG's reference pathway by orthology. The organism may not use every step.
Class: Metabolism > Carbohydrate metabolism

[Isoleucine biosynthesis, pyruvate => 2-oxobutanoate (module M00535, partly present)]
(1) Pyruvate => (R)-2-Methylmalate. Reaction R07399. No gene is listed for this step.
(2) (R)-2-Methylmalate <=> 2-Methylmaleate. (R)-2-Methylmalate <=> 2-Methylmaleate + H2O (R03896, EC 4.2.1.35). Catalysed by 3-isopropylmalate/(R)-2-methylmalate dehydratase large subunit: M634_03695; 3-isopropylmalate/(R)-2-methylmalate dehydratase small subunit: leuD (M634_03690).
(3) 2-Methylmaleate <=> D-erythro-3-Methylmalate. 2-Methylmaleate + H2O <=> D-erythro-3-Methylmalate (R03898, EC 4.2.1.35). Catalysed by 3-isopropylmalate/(R)-2-methylmalate dehydratase large subunit: M634_03695; 3-isopropylmalate/(R)-2-methylmalate dehydratase small subunit: leuD.
(4) D-erythro-3-Methylmalate <=> 2-Oxobutanoate. 2-Oxobutanoate + CO2 + NADH + H+ <=> D-erythro-3-Methylmalate + NAD+ (R00994, EC 1.1.1.85). Catalysed by 3-isopropylmalate dehydrogenase: M634_03700.

[Further reactions]
* Pyruvate => (S)-2-Acetolactate. (S)-2-Acetolactate + CO2 <=> 2 Pyruvate (R00226, EC 2.2.1.6). Catalysed by acetolactate synthase I/II/III large subunit: M634_03735, M634_01985; acetolactate synthase I/III small subunit: ilvH (M634_03740); acetolactate synthase II small subunit: M634_01980.
* Itaconate <=> Itaconyl-CoA. ATP + Itaconate + CoA <=> ADP + Orthophosphate + Itaconyl-CoA (R02404, EC 6.2.1.5). Catalysed by succinyl-CoA synthetase alpha subunit: M634_06260; succinyl-CoA synthetase beta subunit: sucC (M634_06255).
